Pathway: Alanine, aspartate and glutamate metabolism - Cutibacterium acnes KCOM 1861 (= ChDC B594)
KEGG pathway cacn00250
Organism: Cutibacterium acnes KCOM 1861 (= ChDC B594) (Prokaryotes > Bacteria > Actinomycetota > Cutibacterium)
The steps and any description are KEGG's general ones. This genome's genes are matched to them by orthology.
Class: Metabolism > Amino acid metabolism

[Reactions]
- Succinate semialdehyde => Succinate. Succinate semialdehyde + NAD+ + H2O <=> Succinate + NADH + H+ (R00713, EC 1.2.1.16). Catalysed by succinate-semialdehyde dehydrogenase / glutarate-semialdehyde dehydrogenase: RN83_00795.
- Succinate semialdehyde => Succinate. Succinate semialdehyde + NADP+ + H2O <=> Succinate + NADPH + H+ (R00714, EC 1.2.1.16, 1.2.1.79). Catalysed by succinate-semialdehyde dehydrogenase / glutarate-semialdehyde dehydrogenase: RN83_00795.
- L-Glutamate <=> Ammonia + 2-Oxoglutarate. L-Glutamate + NAD+ + H2O <=> 2-Oxoglutarate + Ammonia + NADH + H+ (R00243, EC 1.4.1.2). Catalysed by glutamate dehydrogenase: RN83_07015.
- L-Glutamate <=> Ammonia + 2-Oxoglutarate. L-Glutamate + NADP+ + H2O <=> 2-Oxoglutarate + Ammonia + NADPH + H+ (R00248, EC 1.4.1.13, 1.4.1.4). Catalysed by glutamate dehydrogenase (NADP+): RN83_08040; glutamate synthase (NADPH) large chain: RN83_06040; glutamate synthase (NADPH) small chain: gltD (RN83_06045).
- L-Glutamine + 2-Oxoglutarate => L-Glutamate. 2 L-Glutamate + NADP+ <=> L-Glutamine + 2-Oxoglutarate + NADPH + H+ (R00114, EC 1.4.1.13). Catalysed by glutamate synthase (NADPH) large chain: RN83_06040; glutamate synthase (NADPH) small chain: gltD.
- L-Glutamate => L-Glutamine. ATP + L-Glutamate + Ammonia <=> ADP + Orthophosphate + L-Glutamine (R00253, EC 6.3.1.2). Catalysed by glutamine synthetase: RN83_03855, RN83_03890.
- L-Glutamine => Ammonia + L-Glutamate. L-Glutamine + H2O <=> L-Glutamate + Ammonia (R00256, EC 3.5.1.2, 6.3.5.5). Catalysed by carbamoyl-phosphate synthase large subunit: RN83_05360; carbamoyl-phosphate synthase small subunit: RN83_05355; phosphoribosylformylglycinamidine synthase subunit PurQ / glutaminase: RN83_10250.
- L-Glutamine => Carbamoyl phosphate. 2 ATP + L-Glutamine + HCO3- + H2O <=> 2 ADP + Orthophosphate + L-Glutamate + Carbamoyl phosphate (R00575, EC 6.3.5.5). Catalysed by carbamoyl-phosphate synthase large subunit: RN83_05360; carbamoyl-phosphate synthase small subunit: RN83_05355.
- L-Glutamine => D-Glucosamine 6-phosphate. L-Glutamine + D-Fructose 6-phosphate <=> L-Glutamate + D-Glucosamine 6-phosphate (R00768, EC 2.6.1.16). Catalysed by glutamine---fructose-6-phosphate transaminase (isomerizing): RN83_09290.
- L-Glutamine => 5-Phosphoribosylamine. 5-Phosphoribosylamine + Diphosphate + L-Glutamate <=> L-Glutamine + 5-Phospho-alpha-D-ribose 1-diphosphate + H2O (R01072, EC 2.4.2.14). Catalysed by amidophosphoribosyltransferase: RN83_10150.
- (S)-1-Pyrroline-5-carboxylate <=> L-Glutamate. (S)-1-Pyrroline-5-carboxylate + NAD+ + 2 H2O <=> L-Glutamate + NADH + H+ (R00707, EC 1.2.1.88). Catalysed by RHH-type transcriptional regulator, proline utilization regulon repressor / proline dehydrogenase / delta 1-pyrroline-5-carboxylate dehydrogenase: RN83_03625.
- (S)-1-Pyrroline-5-carboxylate <=> L-Glutamate. (S)-1-Pyrroline-5-carboxylate + NADP+ + 2 H2O <=> L-Glutamate + NADPH + H+ (R00708, EC 1.2.1.88). Catalysed by RHH-type transcriptional regulator, proline utilization regulon repressor / proline dehydrogenase / delta 1-pyrroline-5-carboxylate dehydrogenase: RN83_03625.
- Pyruvate => L-Alanine. L-Alanine + NAD+ + H2O <=> Pyruvate + Ammonia + NADH + H+ (R00396, EC 1.4.1.1). Catalysed by alanine dehydrogenase: RN83_11640, RN83_11645, RN83_11685, RN83_11690.
- L-Asparagine => L-Aspartate. L-Asparagine + H2O <=> L-Aspartate + Ammonia (R00485, EC 3.5.1.1). Catalysed by L-asparaginase: RN83_02310; L-asparaginase / beta-aspartyl-peptidase: RN83_10790.
- L-Aspartate => Fumarate. L-Aspartate <=> Fumarate + Ammonia (R00490, EC 4.3.1.1). Catalysed by aspartate ammonia-lyase: aspA (RN83_00900).
- L-Aspartate => N6-(1,2-Dicarboxyethyl)-AMP. GTP + IMP + L-Aspartate <=> GDP + Orthophosphate + N6-(1,2-Dicarboxyethyl)-AMP (R01135, EC 6.3.4.4). Catalysed by adenylosuccinate synthase: RN83_10285.
- N6-(1,2-Dicarboxyethyl)-AMP => Fumarate. N6-(1,2-Dicarboxyethyl)-AMP <=> Fumarate + AMP (R01083, EC 4.3.2.2). Catalysed by adenylosuccinate lyase: RN83_10275.
- L-Aspartate => N-Carbamoyl-L-aspartate. Carbamoyl phosphate + L-Aspartate <=> Orthophosphate + N-Carbamoyl-L-aspartate (R01397, EC 2.1.3.2). Catalysed by aspartate carbamoyltransferase catalytic subunit: RN83_05345.
- L-Aspartate => N-(L-Arginino)succinate. ATP + L-Citrulline + L-Aspartate <=> AMP + Diphosphate + N-(L-Arginino)succinate (R01954, EC 6.3.4.5). Catalysed by argininosuccinate synthase: RN83_11320.
- N-(L-Arginino)succinate => Fumarate. N-(L-Arginino)succinate <=> Fumarate + L-Arginine (R01086, EC 4.3.2.1). Catalysed by argininosuccinate lyase: RN83_07150.
